One subsystem of Path2Models BMID000000140350, a genome-scale metabolic model of Clavibacter michiganensis subsp. michiganensis (strain NCPPB 382): 23 reactions and 35 genes.
The model assigns no subsystems; reactions are grouped by the KEGG pathway of their KEGG reaction, so a group may be only a fragment of its pathway. Arrows are two-way because the pipeline did not curate directions.

1. D-fructose-1,6-bisphosphate D-glyceraldehyde-3-phosphate-lyase (glycerone-phosphate-forming), EC 4.1.2.13
   D-fructofuranose 1,6-bisphosphate(4-) ⇌ D-glyceraldehyde 3-phosphate + glycerone phosphate  (intracellular)
   Genes: CMM_2226
   KEGG R01068, R01070

2. ATP:glycerone phosphotransferase, EC 2.7.1.29
   H(+) + ADP + glycerone phosphate ⇌ ATP + glycerone  (intracellular)
   Genes: CMM_0788 or CMM_1828 or CMM_1829
   KEGG R01011

3. ATP:D-fructose-6-phosphate 1-phosphotransferase, EC 2.7.1.11
   H(+) + D-fructofuranose 1,6-bisphosphate(4-) + ADP ⇌ ATP + beta-D-fructofuranose 6-phosphate(2-)  (intracellular)
   Genes: CMM_0604 or CMM_2735
   KEGG R00756, R04779

4. D-Fructose-1,6-bisphosphate 1-phosphohydrolase, EC 3.1.3.11
   H2O + D-fructofuranose 1,6-bisphosphate(4-) ⇌ beta-D-fructofuranose 6-phosphate(2-) + phosphate  (intracellular)
   Genes: CMM_2735 or CMM_0604
   KEGG R00762, R04780

5. D-arabino-hex-3-ulose-6-phosphate isomerase, EC 5.3.1.27
   beta-D-fructofuranose 6-phosphate(2-) ⇌ D-arabino-hex-3-ulose 6-phosphate(2-)  (intracellular)
   Genes: CMM_1124
   KEGG R05339, R09780

6. D-arabino-hex-3-ulose-6-phosphate formaldehyde-lyase (D-ribulose-5-phosphate-forming), EC 4.1.2.-, 4.1.2.43
   D-ribulose 5-phosphate(2-) + formaldehyde ⇌ D-arabino-hex-3-ulose 6-phosphate(2-)  (intracellular)
   Genes: CMM_1123
   KEGG R05338

7. 3-Phosphoserine:2-oxoglutarate aminotransferase, EC 2.6.1.52
   2-oxoglutarate + O-phospho-L-serine ⇌ 3-phospho-hydroxypyruvate + L-glutamate  (intracellular)
   Genes: CMM_2469
   KEGG R04173

8. 3-Phospho-D-glycerate:NAD+ 2-oxidoreductase, EC 1.1.1.95
   H(+) + NADH(2-) + 3-phospho-hydroxypyruvate ⇌ 3-phospho-D-glycerate + NAD(+)  (intracellular)
   Genes: CMM_1100
   KEGG R01513

9. 2-Phospho-D-glycerate 2,3-phosphomutase, EC 5.4.2.1, 5.4.2.4
   3-phospho-D-glycerate ⇌ 2-phospho-D-glycerate  (intracellular)
   Genes: CMM_1711 or CMM_2041 or CMM_2495 or CMM_2726 or CMM_2817
   KEGG R01518

10. 2-phospho-D-glycerate hydro-lyase (phosphoenolpyruvate-forming), EC 4.2.1.11
   H2O + phosphoenolpyruvate ⇌ 2-phospho-D-glycerate  (intracellular)
   Genes: CMM_2263
   KEGG R00658

11. methanol:NAD+ oxidoreductase, EC 1.1.1.244
   H(+) + NADH(2-) + formaldehyde ⇌ methanol + NAD(+)  (intracellular)
   Genes: CMM_0737
   KEGG R00605

12. Methanol:oxygen oxidereductase, EC 1.1.3.13
   hydrogen peroxide + formaldehyde ⇌ methanol + dioxygen  (intracellular)
   Genes: CMM_0737
   KEGG R00608

13. methanol:ferricytochrome-c oxidoreductase, EC 1.1.2.7
   2 H(+) + 2 ferrocytochrome c + formaldehyde ⇌ methanol + 2 ferricytochrome c  (intracellular)
   Genes: CMM_0737
   KEGG R01146

14. O-phospho-L-serine phosphohydrolase, EC 3.1.3.2, 3.1.3.26, 3.1.3.3, 3.1.3.8
   H2O + O-phospho-L-serine ⇌ L-serine + phosphate  (intracellular)
   Genes: CMM_1720
   KEGG R00582

15. 5,10-Methylenetetrahydrofolate:glycine hydroxymethyltransferase, EC 2.1.2.1
   (6R)-5,10-methylenetetrahydrofolate + H2O + glycine ⇌ L-serine + (6S)-5,6,7,8-tetrahydrofolate  (intracellular)
   Genes: CMM_2522 or CMM_2197
   KEGG R00945

16. 5,10-methylenetetrahydromethanopterin:glycine hydroxymethyltransferase, EC 2.1.2.-, 2.1.2.1
   H2O + glycine + 5,10-methylenetetrahydromethanopterin(3-) ⇌ L-serine + 5,6,7,8-tetrahydromethanopterin(3-)  (intracellular)
   Genes: CMM_2522
   KEGG R09099

17. L-Serine:glyoxylate aminotransferase, EC 2.6.1.45
   L-serine + glyoxylate ⇌ glycine + 3-hydroxypyruvate  (intracellular)
   Genes: CMM_2522
   KEGG R00588

18. acetyl-CoA:phosphate acetyltransferase, EC 2.3.1.8
   CoA + acetyl phosphate(2-) ⇌ acetyl-CoA(4-) + phosphate  (intracellular)
   Genes: CMM_0895
   KEGG R00230

19. Acetate:CoA ligase (AMP-forming), EC 6.2.1.1
   diphosphate(3-) + AMP + acetyl-CoA(4-) ⇌ CoA + acetate + ATP  (intracellular)
   Genes: CMM_0922 or CMM_1788 or CMM_1932
   KEGG R00235

20. ATP:acetate phosphotransferase, EC 2.7.2.1, 2.7.2.15
   acetyl phosphate(2-) + ADP ⇌ acetate + ATP  (intracellular)
   Genes: CMM_0896
   KEGG R00315

21. pyruvate:ferredoxin 2-oxidoreductase (CoA-acetylating), EC 1.2.7.-, 1.2.7.1
   H(+) + CO(2) + reduced ferredoxin + acetyl-CoA(4-) ⇌ CoA + oxidized ferredoxin + pyruvate  (intracellular)
   Genes: CMM_0990 or CMM_1132 or CMM_1621 or CMM_1642 or CMM_2942 or CMM_2943 or CMM_2944
   KEGG R01196

22. ATP:pyruvate,water phosphotransferase, EC 2.7.9.2
   H2O + pyruvate + ATP ⇌ 2 H(+) + AMP + phosphoenolpyruvate + phosphate  (intracellular)
   Genes: CMM_1758
   KEGG R00199

23. phosphate:oxaloacetate carboxy-lyase (adding phosphate;phosphoenolpyruvate-forming), EC 4.1.1.31
   H(+) + oxaloacetate + phosphate ⇌ CO(2) + H2O + phosphoenolpyruvate  (intracellular)
   Genes: CMM_0383 or CMM_1473
   KEGG R00345

Genes: CMM_2226, CMM_2263, CMM_1711, CMM_2041, CMM_2495, CMM_2726, CMM_2817, CMM_0604, CMM_2735, CMM_0922, CMM_1788, CMM_1932, CMM_1123, CMM_1124, CMM_1100, CMM_2469, CMM_1720, CMM_2522, CMM_2197, CMM_0895, CMM_0896, CMM_0788, CMM_1828, CMM_1829, CMM_0383, CMM_1473, CMM_0737, CMM_0990, CMM_1132, CMM_1621, CMM_1642, CMM_2942, CMM_2943, CMM_2944, CMM_1758

Subsystem: Methane metabolism